MetaCyc:NAD salvage (plants) in an organism or community that the file does not name
Subsystem of Model Exported from COBRA Toolbox (emilpaulitz/PCM), a genome-scale metabolic model of an organism or community that the file does not name. It holds 5 reactions and 1 gene.

reaction | equation | compartment | EC | gene rule | PMID
NAD+ phosphohydrolase | H2O, water + NAD+ + 0.00900115 prot_Q94A82 => Adenosine 5-monophosphate + 2 H+, proton + Nicotinamide D-ribonucleotide | chloroplast | 3.6.1.22, 3.6.1.9 | At5g20070 | -
nicotinamide amidohydrolase | H2O, water + H+, proton + Nicotinamide + 0.447799 prot_standard => Nicotinate + Ammonia | chloroplast | 3.5.1.19 | - | -
5-phospho-alpha-D-ribose 1-diphosphate:nicotinate ligase (ADP, diphosphate-forming) | H2O, water + Adenosine 5-triphosphate + Nicotinate + 5-Phosphoribosyl 1-pyrophosphate + 0.447799 prot_standard => Adenosine 5-diphosphate + Orthophosphate + Diphosphate, Pyrophosphate + H+, proton + Nicotinic acid ribonucleotide | chloroplast | 6.3.4.21 | - | -
ATP:nicotinamide-nucleotide adenylyltransferase | Adenosine 5-triphosphate + H+, proton + Nicotinic acid ribonucleotide + 0.447799 prot_standard => Diphosphate, Pyrophosphate + Deamino-NAD+ | chloroplast | 2.7.7.1, 2.7.7.18 | - | -
deamido-NAD+:L-glutamine amido-ligase (AMP-forming) | H2O, water + Adenosine 5-triphosphate + Glutamine + Deamino-NAD+ + 0.447799 prot_standard => Adenosine 5-monophosphate + Diphosphate, Pyrophosphate + Glutamate + H+, proton + NAD+ | chloroplast | 6.3.5.1 | - | -